ER (cumbof/muODE): inosine 5'-phosphate degradation
Organism: an organism or community that the file does not name
13 reactions and 2 genes.

1. IMP:NAD+ oxidoreductase, EC 1.1.1.205
   H2O + NAD + IMP ⇌ H+ + NADH + XMP  (cytosol)
   Genes: CP001107_1_2250
   KEGG R01130; MetaNetX MNXR100830

2. Adenosine:phosphate alpha-D-ribosyltransferase, EC 2.4.2.1
   Phosphate + Adenosine ⇌ Adenine + Ribose 1-phosphate  (cytosol)
   Genes: CP001107_1_262
   KEGG R01561; MetaNetX MNXR103343

3. Deoxyadenosine:orthophosphate ribosyltransferase, EC 2.4.2.1
   Phosphate + Deoxyadenosine ⇌ Adenine + deoxyribose-1-phosphate  (cytosol)
   Genes: CP001107_1_262
   KEGG R02557; MetaNetX MNXR103344

4. Deoxyguanosine:orthophosphate ribosyltransferase, EC 2.4.2.1
   Phosphate + Deoxyguanosine ⇌ Guanine + deoxyribose-1-phosphate  (cytosol)
   Genes: CP001107_1_262
   KEGG R01969; MetaNetX MNXR103346

5. guanosine:phosphate alpha-D-ribosyltransferase, EC 2.4.2.1
   Phosphate + Guanosine ⇌ Ribose 1-phosphate + Guanine  (cytosol)
   Genes: CP001107_1_262
   KEGG R02147; MetaNetX MNXR103345

6. inosine:phosphate alpha-D-ribosyltransferase, EC 2.4.2.1
   Phosphate + Inosine ⇌ Ribose 1-phosphate + HYXN  (cytosol)
   Genes: CP001107_1_262
   KEGG R01863; MetaNetX MNXR103347

7. Deoxyinosine:orthophosphate ribosyltransferase, EC 2.4.2.1
   Phosphate + Deoxyinosine ⇌ HYXN + deoxyribose-1-phosphate  (cytosol)
   Genes: CP001107_1_262
   KEGG R02748; MetaNetX MNXR103348

8. deoxyuridine:orthophosphate 2-deoxy-D-ribosyltransferase, EC 2.4.2.1
   Phosphate + Deoxyuridine ⇌ Uracil + deoxyribose-1-phosphate  (cytosol)
   Genes: CP001107_1_262
   KEGG R02484; MetaNetX MNXR97818

9. purine-nucleoside:phosphate ribosyltransferase, EC 2.4.2.1
   Phosphate + Nebularine ⇌ Ribose 1-phosphate + Purine  (cytosol)
   Genes: CP001107_1_262
   KEGG R08368; MetaNetX MNXR103350

10. N-Ribosylnicotinamide:orthophosphate ribosyltransferase, EC 2.4.2.1
   Phosphate + N-Ribosylnicotinamide → H+ + Ribose 1-phosphate + Nicotinamide  (cytosol)
   Genes: CP001107_1_262
   KEGG R02294; MetaNetX MNXR103048

11. Nicotinate D-ribonucleoside:orthophosphate ribosyltransferase, EC 2.4.2.1
   Phosphate + Nicotinate D-ribonucleoside → H+ + Ribose 1-phosphate + Niacin  (cytosol)
   Genes: CP001107_1_262
   KEGG R02295; MetaNetX MNXR102011

12. Xanthosine:orthophosphate ribosyltransferase, EC 2.4.2.1
   Phosphate + Xanthosine → Ribose 1-phosphate + XAN  (cytosol)
   Genes: CP001107_1_262
   KEGG R02297; MetaNetX MNXR103349

13. 6-thioinosine 5'-monophosphate:NAD+ oxidoreductase, EC 1.1.1.205
   H2O + NAD + 6-Thioinosine 5'-monophosphate ⇌ H+ + NADH + 6-Thioxanthine 5'-monophosphate  (cytosol)
   Genes: CP001107_1_2250
   KEGG R08240; MetaNetX MNXR95106

Genes: CP001107_1_2250, CP001107_1_262